Phenylalanine, tyrosine and tryptophan biosynthesis in Cereibacter sphaeroides
Subsystem of Rhodobacter_sphaeroides_metabolic_model_iRsp1140 (Fxe/biomodels), a genome-scale metabolic model of Cereibacter sphaeroides. It holds 22 reactions and 23 genes.

reaction | equation | compartment | EC | gene rule | PMID
metal-dependent amidase/aminoacylase/carboxypeptidase | Hippurate + H2O <-> Benzoate + Glycine | cytosol | - | RSP_2910 | -
3-deoxy-D-arabinoheptulosonate-7-phosphate synthase | Phosphoenolpyruvate + D-Erythrose4-phosphate + H2O -> 2-Dehydro-3-deoxy-D-arabino-heptonate7-phosphate + Orthophosphate | cytosol | - | RSP_2921 | -
3-dehydroquinate synthase | 2-Dehydro-3-deoxy-D-arabino-heptonate7-phosphate -> 3-Dehydroquinate + Orthophosphate | cytosol | - | RSP_2818 | -
3-dehydroquinate dehydratase | 3-Dehydroquinate <-> 3-Dehydroshikimate + H2O | cytosol | - | RSP_3376 | -
shikimate 5-dehydrogenase | Shikimate + NADP <-> 3-Dehydroshikimate + NADPH + H | cytosol | - | RSP_1234 | -
shikimate kinase | ATP + Shikimate <-> ADP + Shikimate3-phosphate + H | cytosol | - | RSP_2817 | -
3-phosphoshikimate 1-carboxyvinyltransferase | Phosphoenolpyruvate + Shikimate3-phosphate <-> Orthophosphate + 5-O-(1-Carboxyvinyl)-3-phosphoshikimate | cytosol | - | RSP_3592 | -
chorismate synthase | 5-O-(1-Carboxyvinyl)-3-phosphoshikimate -> Chorismate + Orthophosphate | cytosol | - | RSP_1389 | -
chorismate mutase | Chorismate <-> Prephenate | cytosol | - | RSP_0662 or RSP_1049 | -
cyclohexadienyl dehydrogenase | Prephenate + NAD -> 3-(4-Hydroxyphenyl)pyruvate + CO2 + NADH | cytosol | - | RSP_6215 | -
prephenate dehydratase | Prephenate + H -> Phenylpyruvate + H2O + CO2 | cytosol | - | RSP_0706 | -
aromatic amino acid aminotransferase | Oxaloacetate + L-Arogenate <-> L-Aspartate + Prephenate | cytosol | - | RSP_0886 | -
anthranilate synthase component I | Chorismate + L-Glutamine -> Anthranilate + Pyruvate + L-Glutamate + H | cytosol | - | (RSP_2004 and RSP_2002) or (RSP_2004 and RSP_0244) | -
anthranilate phosphoribosyltransferase | N-(5-Phospho-D-ribosyl)anthranilate + Diphosphate <-> Anthranilate + 5-Phospho-alpha-D-ribose1-diphosphate | cytosol | - | RSP_2001 | -
N-(5-phosphoribosyl)anthranilate isomerase | N-(5-Phospho-D-ribosyl)anthranilate <-> 1-(2-Carboxyphenylamino)-1-deoxy-D-ribulose5-phosphate | cytosol | - | RSP_3587 | -
indole-3-glycerol-phosphate synthase | 1-(2-Carboxyphenylamino)-1-deoxy-D-ribulose5-phosphate + H -> Indoleglycerolphosphate + CO2 + H2O | cytosol | - | RSP_6214 | -
tryptophan synthase | L-Serine + Indoleglycerolphosphate <-> L-Tryptophan + H2O + D-Glyceraldehyde3-phosphate | cytosol | - | (RSP_0831 and RSP_1513) or (RSP_0831 and RSP_3585) | -
tryptophan synthase | Indoleglycerolphosphate <-> Indole + D-Glyceraldehyde3-phosphate | cytosol | - | (RSP_0831 and RSP_1513) or (RSP_0831 and RSP_3585) | -
tryptophan synthase | L-Serine + Indole -> L-Tryptophan + H2O | cytosol | - | (RSP_0831 and RSP_1513) or (RSP_0831 and RSP_3585) | -
prephenate dehydratase | L-Arogenate + H -> L-Phenylalanine + H2O + CO2 | cytosol | - | RSP_0706 | -
cyclohexadienyl dehydrogenase | L-Arogenate + NAD -> L-Tyrosine + CO2 + NADH | cytosol | - | RSP_6215 | -
L-tyrosine ammonia-lyase | L-Tyrosine -> 4-Coumarate + NH3 | cytosol | - | RSP_3574 | -

Genes: RSP_3574, RSP_6215, RSP_0662, RSP_1049, RSP_2910, RSP_2921, RSP_2818, RSP_3376, RSP_1234, RSP_2817, RSP_3592, RSP_1389, RSP_2004, RSP_2002, RSP_0244, RSP_2001, RSP_3587, RSP_6214, RSP_0831, RSP_1513, RSP_3585, RSP_0706, RSP_0886